Alanine and Aspartate Metabolism in an organism or community that the file does not name
Subsystem of ModelinRefCondition_lac_D (SystemsBioinformatics/cbmpy), a genome-scale metabolic model of an organism or community that the file does not name. It holds 6 reactions.
The model file names no subsystems; reactions are grouped by the subsystem or pathway that their identifiers have in BiGG, VMH, KEGG or MetaCyc, so a group may be only a fragment of its pathway.

- L-Alanine <-> D-Alanine in the cytosol. alanine racemase (EC 5.1.1.1), no gene assigned.
- H+ + NADPH + 4-Phospho-L-aspartate -> NADP+ + Phosphate + L-Aspartate 4-semialdehyde in the cytosol. aspartate-semialdehyde dehydrogenase, irreversible, no gene assigned.
- H2O + L-Asparagine -> L-Aspartate + Ammonium in the cytosol. L-asparaginase (EC 3.5.1.1, 3.5.1.38, 3.5.5.4), no gene assigned.
- 2-Oxoglutarate + L-Aspartate <-> L-Glutamate + Oxaloacetate in the cytosol. aspartate transaminase (EC 2.6.1.1), no gene assigned.
- L-Aspartate + H2O + O2 -> Ammonium + Oxaloacetate + Hydrogen peroxide in the cytosol. L-aspartate oxidase (EC 1.4.3.16, 1.4.3.2), no gene assigned.
- ATP + H2O + L-Glutamine + L-Aspartate -> H+ + Diphosphate + L-Glutamate + AMP + L-Asparagine in the cytosol. asparagine synthase (glutamine-hydrolysing) (EC 6.3.5.4), no gene assigned.